A KEGG organism pathway
Organism: Cutibacterium acnes 266 (Prokaryotes > Bacteria > Actinomycetota > Cutibacterium)
The steps and any description are KEGG's general ones. This genome's genes are matched to them by orthology.

[Genes]
uvrD1 (PAZ_c13750): DNA helicase II [K03657; EC 5.6.2.4]
uvrD2 (PAZ_c13800): DNA helicase II [K03657; EC 5.6.2.4]
pcrA (PAZ_c18310): ATP-dependent DNA helicase PcrA [K03657; EC 5.6.2.4]
xseA (PAZ_c06040): exodeoxyribonuclease 7 large subunit [K03601; EC 3.1.11.6]
xseB (PAZ_c06030): exodeoxyribonuclease 7 small subunit [K03602; EC 3.1.11.6]
PAZ_c16970: single-strand binding protein [K03111]
ssb (PAZ_c23210): single-stranded DNA-binding protein [K03111]
dnaE1 (PAZ_c11990): DNA polymerase III subunit alpha [K02337; EC 2.7.7.7]
dnaN (PAZ_c00020): DNA polymerase III subunit beta [K02338; EC 2.7.7.7]
dnaX (PAZ_c02230): DNA polymerase III subunit gamma/tau [K02343; EC 2.7.7.7]
holA (PAZ_c09330): DNA polymerase III, delta subunit [K02340; EC 2.7.7.7]
PAZ_c02650: ATPase [K02341; EC 2.7.7.7]
PAZ_c07700: hypothetical protein [K02342; EC 2.7.7.7]
PAZ_c17990: putative DNA polymerase III epsilon subunit [K02342; EC 2.7.7.7]
ligA (PAZ_c16830): DNA ligase [K01972; EC 6.5.1.2]

This pathway is Mismatch repair - Cutibacterium acnes 266.
KEGG pathway paw03430
Class: Genetic Information Processing > Replication and repair
